One subsystem of AGORA2 Klebsiella pneumoniae subsp pneumoniae KPNIH8, a genome-scale metabolic model of Klebsiella pneumoniae subsp pneumoniae KPNIH8, version 2.01: 6 reactions and 11 genes.
Reactions are grouped by the subsystem they have in other AGORA2 strains.

1. Dimethylallyltranstransferase, EC 2.5.1.1
   Dimethylallyl diphosphate + Isopentenyl diphosphate → Geranyl diphosphate + Diphosphate  (cytoplasm)
   Genes: unknown gene and (WP_002918380.1 or KPNIH8_RS23635) and (KPNIH8_RS21330 or WP_004151341.1) and unknown gene

2. Geranyltranstransferase, EC 2.5.1.10
   Geranyl diphosphate + Isopentenyl diphosphate → Farnesyl diphosphate + Diphosphate  (cytoplasm)
   Genes: (unknown gene and (KPNIH8_RS23635 or WP_002918380.1) and (KPNIH8_RS21330 or WP_004151341.1) and unknown gene) or KPNIH8_RS21330 or WP_004151341.1

3. Farnesyltranstransferase, EC 2.5.1.29
   Farnesyl diphosphate + Isopentenyl diphosphate → 2-trans,6-trans,10-trans-geranylgeranyl diphosphate(3-) + Diphosphate  (cytoplasm)
   Genes: KPNIH8_RS23635 or WP_002918380.1

4. Farnesyltranstransferase (Trans, Trans, Cis-Geranylgeranyl Diphosphate-Generating), EC 2.5.1.-
   Farnesyl diphosphate + Isopentenyl diphosphate → Diphosphate + trans,trans,cis-Geranylgeranyl diphosphate  (cytoplasm)
   Genes: KPNIH8_RS08215

5. Squalene epoxidase (nad[c])
   H+ + NADH + O2 + squalene → (S)-2,3-epoxysqualene + H2O + NAD+  (cytoplasm)
   Genes: WP_002907771.1 or WP_002907759.1 or WP_004151785.1 or WP_002882894.1

6. (S)-2,3-epoxysqualene synthase, EC 5.4.99.7
   lanosterol → (S)-2,3-epoxysqualene  (cytoplasm)
   Genes: KPNIH8_RS22955 or WP_004151233.1

Genes: WP_002918380.1, KPNIH8_RS23635, KPNIH8_RS21330, WP_004151341.1, KPNIH8_RS08215, WP_002907771.1, WP_002907759.1, WP_004151785.1, WP_002882894.1, KPNIH8_RS22955, WP_004151233.1

Subsystem: Cholesterol metabolism